KBase model GCF_000014825.1: Glyoxylate and dicarboxylate metabolism
Organism: Rhodopseudomonas palustris BisA53
15 reactions and 17 genes.
The model file names no subsystems; reactions are grouped by the subsystem or pathway that their identifiers have in BiGG, VMH, KEGG or MetaCyc, so a group may be only a fragment of its pathway.

1. (R)-Glycerate:NAD+ oxidoreductase, EC 1.1.1.60
   NAD + Glycerate ⇌ NADH + H+ + Tartronate semialdehyde  (cytosol)
   Genes: RPE_RS09935

2. hydroxypyruvate aldose-ketose-isomerase, EC 5.3.1.22
   Hydroxypyruvate ⇌ Tartronate semialdehyde  (cytosol)
   Genes: RPE_RS08550

3. (R)-Glycerate:NADP+ oxidoreductase, EC 1.1.1.60
   NADP + Glycerate ⇌ NADPH + H+ + Tartronate semialdehyde  (cytosol)
   Genes: RPE_RS09935

4. isocitrate glyoxylate-lyase (succinate-forming), EC 4.1.3.1
   Isocitrate ⇌ Succinate + Glyoxalate  (cytosol)
   Genes: RPE_RS07025

5. Glycolate:NADP+ oxidoreductase, EC 1.1.1.26, 1.1.1.79
   NADP + Glycolate ⇌ NADPH + Glyoxalate + H+  (cytosol)
   Genes: RPE_RS01230

6. Glycolate:NAD+ oxidoreductase, EC 1.1.1.26, 1.1.1.29, 1.1.99.14
   NAD + Glycolate ⇌ NADH + Glyoxalate + H+  (cytosol)
   Genes: RPE_RS01230

7. aldehyde dehydrogenase (glyoxylate, NAD)
   H2O + NAD + Glyoxalate ⇌ NADH + 2 H+ + Oxalate  (cytosol)
   Genes: RPE_RS11340 and RPE_RS16055 and RPE_RS21155 and RPE_RS19575

8. (R)-3-Hydroxybutanoyl-CoA:NADP+ oxidoreductase, EC 1.1.1.36
   NADP + (R)-3-Hydroxybutanoyl-CoA ⇌ NADPH + H+ + Acetoacetyl-CoA  (cytosol)
   Genes: RPE_RS00840

9. hydrogen-peroxide:hydrogen-peroxide oxidoreductase, EC 1.11.1.21, 1.11.1.6
   2 H2O2 → 2 H2O + O2  (cytosol)
   Genes: RPE_RS01275

10. 10-Formyltetrahydrofolate amidohydrolase, EC 3.5.1.10
   H2O + 10-Formyltetrahydrofolate → Formate + H+ + Tetrahydrofolate  (cytosol)
   Genes: RPE_RS21080

11. Formate:NAD+ oxidoreductase, EC 1.17.1.9, 1.2.1.2
   NAD + Formate → NADH + CO2  (cytosol)
   Genes: RPE_RS18270 or RPE_RS23220

12. L-Glutamate:ferredoxin oxidoreductase (transaminating), EC 1.4.7.1
   2 L-Glutamate + 2 Oxidizedferredoxin ⇌ 2-Oxoglutarate + L-Glutamine + 2 H+ + 2 Reducedferredoxin  (cytosol)
   Genes: RPE_RS00550

13. 2-Phosphoglycolate phosphohydrolase, EC 3.1.3.18
   H2O + 2-Phosphoglycolate → Phosphate + Glycolate  (cytosol)
   Genes: RPE_RS02090 and RPE_RS09970

14. Glycolate:oxygen 2-oxidoreductase, EC 1.1.3.15
   O2 + Glycolate → H2O2 + Glyoxalate  (cytosol)
   Genes: RPE_RS23460

15. glycolaldehyde:NAD+ oxidoreductase, EC 1.2.1.21
   H2O + NAD + Glycolaldehyde → NADH + 2 H+ + Glycolate  (cytosol)